Pathway: Fatty acid metabolism - Eggerthella sp. YY7918
KEGG pathway eyy01212
Organism: Eggerthella sp. YY7918 (Prokaryotes > Bacteria > Actinomycetota > Eggerthella)
Derived from the reference map by orthology, which does not show that the pathway is active here.
Class: Pathway map

## Fatty acid biosynthesis, elongation (module M00083, complete in this genome)
1. Acetyl-[acyl-carrier protein] + Malonyl-[acyl-carrier protein] => Acetoacetyl-[acp]. Acetyl-[acyl-carrier protein] + Malonyl-[acyl-carrier protein] <=> Acetoacetyl-[acp] + CO2 + Acyl-carrier protein (R04355, EC 2.3.1.179). Catalysed by 3-oxoacyl-[acyl-carrier-protein] synthase II: EGYY_19590.
2. Acetoacetyl-[acp] => (3R)-3-Hydroxybutanoyl-[acyl-carrier protein]. (3R)-3-Hydroxybutanoyl-[acyl-carrier protein] + NADP+ <=> Acetoacetyl-[acp] + NADPH + H+ (R04533, EC 1.1.1.100). Catalysed by 3-oxoacyl-[acyl-carrier protein] reductase: FabG (EGYY_04080), FabG (EGYY_19600), FabG (EGYY_23750).
3. (3R)-3-Hydroxybutanoyl-[acyl-carrier protein] => But-2-enoyl-[acyl-carrier protein]. (3R)-3-Hydroxybutanoyl-[acyl-carrier protein] <=> But-2-enoyl-[acyl-carrier protein] + H2O (R04428, EC 4.2.1.59). Catalysed by 3-hydroxyacyl-[acyl-carrier-protein] dehydratase: EGYY_19580.
4. But-2-enoyl-[acyl-carrier protein] => Butyryl-[acp]. Butyryl-[acp] + NAD+ <=> But-2-enoyl-[acyl-carrier protein] + NADH + H+ (R04429, EC 1.3.1.9). Catalysed by enoyl-[acyl-carrier protein] reductase II: EGYY_19620, EGYY_28860.
5. Butyryl-[acp] + Malonyl-[acyl-carrier protein] => 3-Oxohexanoyl-[acp]. Butyryl-[acp] + Malonyl-[acyl-carrier protein] <=> 3-Oxohexanoyl-[acp] + CO2 + Acyl-carrier protein (R04952, EC 2.3.1.179). Catalysed by 3-oxoacyl-[acyl-carrier-protein] synthase II: EGYY_19590.
6. 3-Oxohexanoyl-[acp] => (3R)-3-Hydroxyhexanoyl-[acyl-carrier protein]. (3R)-3-Hydroxyhexanoyl-[acyl-carrier protein] + NADP+ <=> 3-Oxohexanoyl-[acp] + NADPH + H+ (R04953, EC 1.1.1.100). Catalysed by 3-oxoacyl-[acyl-carrier protein] reductase: FabG.
7. (3R)-3-Hydroxyhexanoyl-[acyl-carrier protein] => trans-Hex-2-enoyl-[acp]. (3R)-3-Hydroxyhexanoyl-[acyl-carrier protein] <=> trans-Hex-2-enoyl-[acp] + H2O (R04954, EC 4.2.1.59). Catalysed by 3-hydroxyacyl-[acyl-carrier-protein] dehydratase: EGYY_19580.
8. trans-Hex-2-enoyl-[acp] => Hexanoyl-[acp]. Hexanoyl-[acp] + NAD+ <=> trans-Hex-2-enoyl-[acp] + NADH + H+ (R04955, EC 1.3.1.9). Catalysed by enoyl-[acyl-carrier protein] reductase II: EGYY_19620, EGYY_28860.
9. Hexanoyl-[acp] + Malonyl-[acyl-carrier protein] => 3-Oxooctanoyl-[acp]. Hexanoyl-[acp] + Malonyl-[acyl-carrier protein] <=> 3-Oxooctanoyl-[acp] + CO2 + Acyl-carrier protein (R04957, EC 2.3.1.179). Catalysed by 3-oxoacyl-[acyl-carrier-protein] synthase II: EGYY_19590.
10. 3-Oxooctanoyl-[acp] => (3R)-3-Hydroxyoctanoyl-[acyl-carrier protein]. (3R)-3-Hydroxyoctanoyl-[acyl-carrier protein] + NADP+ <=> 3-Oxooctanoyl-[acp] + NADPH + H+ (R04536, EC 1.1.1.100). Catalysed by 3-oxoacyl-[acyl-carrier protein] reductase: FabG.
11. (3R)-3-Hydroxyoctanoyl-[acyl-carrier protein] => trans-Oct-2-enoyl-[acp]. (3R)-3-Hydroxyoctanoyl-[acyl-carrier protein] <=> trans-Oct-2-enoyl-[acp] + H2O (R04537, EC 4.2.1.59). Catalysed by 3-hydroxyacyl-[acyl-carrier-protein] dehydratase: EGYY_19580.
12. trans-Oct-2-enoyl-[acp] => Octanoyl-[acp]. Octanoyl-[acp] + NAD+ <=> trans-Oct-2-enoyl-[acp] + NADH + H+ (R04958, EC 1.3.1.9). Catalysed by enoyl-[acyl-carrier protein] reductase II: EGYY_19620, EGYY_28860.
13. Octanoyl-[acp] + Malonyl-[acyl-carrier protein] => 3-Oxodecanoyl-[acp]. Octanoyl-[acp] + Malonyl-[acyl-carrier protein] <=> 3-Oxodecanoyl-[acp] + CO2 + Acyl-carrier protein (R04960, EC 2.3.1.179). Catalysed by 3-oxoacyl-[acyl-carrier-protein] synthase II: EGYY_19590.
14. 3-Oxodecanoyl-[acp] => (3R)-3-Hydroxydecanoyl-[acyl-carrier protein]. (3R)-3-Hydroxydecanoyl-[acyl-carrier protein] + NADP+ <=> 3-Oxodecanoyl-[acp] + NADPH (R04534, EC 1.1.1.100). Catalysed by 3-oxoacyl-[acyl-carrier protein] reductase: FabG.
15. (3R)-3-Hydroxydecanoyl-[acyl-carrier protein] => trans-Dec-2-enoyl-[acp]. (3R)-3-Hydroxydecanoyl-[acyl-carrier protein] <=> trans-Dec-2-enoyl-[acp] + H2O (R04535, EC 4.2.1.59). Catalysed by 3-hydroxyacyl-[acyl-carrier-protein] dehydratase: EGYY_19580.
16. trans-Dec-2-enoyl-[acp] => Decanoyl-[acp]. Decanoyl-[acp] + NAD+ <=> trans-Dec-2-enoyl-[acp] + NADH + H+ (R04961, EC 1.3.1.9). Catalysed by enoyl-[acyl-carrier protein] reductase II: EGYY_19620, EGYY_28860.
17. Decanoyl-[acp] + Malonyl-[acyl-carrier protein] => 3-Oxododecanoyl-[acp]. Decanoyl-[acp] + Malonyl-[acyl-carrier protein] <=> 3-Oxododecanoyl-[acp] + CO2 + Acyl-carrier protein (R04963, EC 2.3.1.179). Catalysed by 3-oxoacyl-[acyl-carrier-protein] synthase II: EGYY_19590.
18. 3-Oxododecanoyl-[acp] => (3R)-3-Hydroxydodecanoyl-[acyl-carrier protein]. (3R)-3-Hydroxydodecanoyl-[acyl-carrier protein] + NADP+ <=> 3-Oxododecanoyl-[acp] + NADPH + H+ (R04964, EC 1.1.1.100). Catalysed by 3-oxoacyl-[acyl-carrier protein] reductase: FabG.
19. (3R)-3-Hydroxydodecanoyl-[acyl-carrier protein] => trans-Dodec-2-enoyl-[acp]. (3R)-3-Hydroxydodecanoyl-[acyl-carrier protein] <=> trans-Dodec-2-enoyl-[acp] + H2O (R04965, EC 4.2.1.59). Catalysed by 3-hydroxyacyl-[acyl-carrier-protein] dehydratase: EGYY_19580.
20. trans-Dodec-2-enoyl-[acp] => Dodecanoyl-[acyl-carrier protein]. Dodecanoyl-[acyl-carrier protein] + NAD+ <=> trans-Dodec-2-enoyl-[acp] + NADH + H+ (R04724, EC 1.3.1.9). Catalysed by enoyl-[acyl-carrier protein] reductase II: EGYY_19620, EGYY_28860.
21. Dodecanoyl-[acyl-carrier protein] + Malonyl-[acyl-carrier protein] => 3-Oxotetradecanoyl-[acp]. Dodecanoyl-[acyl-carrier protein] + Malonyl-[acyl-carrier protein] <=> 3-Oxotetradecanoyl-[acp] + CO2 + Acyl-carrier protein (R04726, EC 2.3.1.179). Catalysed by 3-oxoacyl-[acyl-carrier-protein] synthase II: EGYY_19590.
22. 3-Oxotetradecanoyl-[acp] => (3R)-3-Hydroxytetradecanoyl-[acyl-carrier protein]. (3R)-3-Hydroxytetradecanoyl-[acyl-carrier protein] + NADP+ <=> 3-Oxotetradecanoyl-[acp] + NADPH + H+ (R04566, EC 1.1.1.100). Catalysed by 3-oxoacyl-[acyl-carrier protein] reductase: FabG.
23. (3R)-3-Hydroxytetradecanoyl-[acyl-carrier protein] => trans-Tetradec-2-enoyl-[acp]. (3R)-3-Hydroxytetradecanoyl-[acyl-carrier protein] <=> trans-Tetradec-2-enoyl-[acp] + H2O (R04568, EC 4.2.1.59). Catalysed by 3-hydroxyacyl-[acyl-carrier-protein] dehydratase: EGYY_19580.
24. trans-Tetradec-2-enoyl-[acp] => Tetradecanoyl-[acp]. Tetradecanoyl-[acp] + NAD+ <=> trans-Tetradec-2-enoyl-[acp] + NADH + H+ (R04966, EC 1.3.1.9). Catalysed by enoyl-[acyl-carrier protein] reductase II: EGYY_19620, EGYY_28860.
25. Tetradecanoyl-[acp] + Malonyl-[acyl-carrier protein] => 3-Oxohexadecanoyl-[acp]. Tetradecanoyl-[acp] + Malonyl-[acyl-carrier protein] <=> 3-Oxohexadecanoyl-[acp] + CO2 + Acyl-carrier protein (R04968, EC 2.3.1.179). Catalysed by 3-oxoacyl-[acyl-carrier-protein] synthase II: EGYY_19590.
26. 3-Oxohexadecanoyl-[acp] => (3R)-3-Hydroxypalmitoyl-[acyl-carrier protein]. (3R)-3-Hydroxypalmitoyl-[acyl-carrier protein] + NADP+ <=> 3-Oxohexadecanoyl-[acp] + NADPH + H+ (R04543, EC 1.1.1.100). Catalysed by 3-oxoacyl-[acyl-carrier protein] reductase: FabG.
27. (3R)-3-Hydroxypalmitoyl-[acyl-carrier protein] => trans-Hexadec-2-enoyl-[acp]. (3R)-3-Hydroxypalmitoyl-[acyl-carrier protein] <=> trans-Hexadec-2-enoyl-[acp] + H2O (R04544, EC 4.2.1.59). Catalysed by 3-hydroxyacyl-[acyl-carrier-protein] dehydratase: EGYY_19580.
28. trans-Hexadec-2-enoyl-[acp] => Hexadecanoyl-[acp]. Hexadecanoyl-[acp] + NAD+ <=> trans-Hexadec-2-enoyl-[acp] + NADH + H+ (R04969, EC 1.3.1.9). Catalysed by enoyl-[acyl-carrier protein] reductase II: EGYY_19620, EGYY_28860.

## Fatty acid biosynthesis, initiation (module M00082, partly present)
1. Acetyl-CoA => Malonyl-CoA. ATP + Acetyl-CoA + HCO3- <=> ADP + Orthophosphate + Malonyl-CoA (R00742, EC 6.4.1.2). Catalysed by acetyl-CoA carboxylase, biotin carboxylase subunit: EGYY_02570, EGYY_05880; acetyl-CoA carboxylase biotin carboxyl carrier protein: EGYY_02580.
2. Malonyl-CoA => Malonyl-[acyl-carrier protein]. Malonyl-CoA + Acyl-carrier protein <=> CoA + Malonyl-[acyl-carrier protein] (R01626, EC 2.3.1.39). Catalysed by [acyl-carrier-protein] S-malonyltransferase: FabD (EGYY_19610).
3. From the substrate of step 1: Acetyl-CoA => Acetyl-[acyl-carrier protein]. Reaction R01624. No gene is listed for this step.
4. Acetyl-[acyl-carrier protein] + Malonyl-[acyl-carrier protein] => Acetoacetyl-[acp]. Reaction R04355 (EGYY_19590), as in step 1 of module M00083.
  Alternative to steps 3-4: Acetyl-CoA + Malonyl-[acyl-carrier protein] => Acetoacetyl-[acp]. Acetyl-CoA + Malonyl-[acyl-carrier protein] <=> Acetoacetyl-[acp] + CoA + CO2 (R10707, EC 2.3.1.180). Catalysed by 3-oxoacyl-[acyl-carrier-protein] synthase III: EGYY_03030.

## Further reactions
  Hexadecanoic acid => Palmitoyl-CoA. ATP + Hexadecanoic acid + CoA <=> AMP + Palmitoyl-CoA + Diphosphate (R01280, EC 6.2.1.3). Catalysed by long-chain-fatty-acid---CoA ligase: CaiC (EGYY_03190).
  Hexadecanoyl-[acp] => 3-Oxostearoyl-[acp]. Hexadecanoyl-[acp] + Malonyl-[acyl-carrier protein] <=> 3-Oxostearoyl-[acp] + Acyl-carrier protein + CO2 (R07762, EC 2.3.1.179). Catalysed by 3-oxoacyl-[acyl-carrier-protein] synthase II: EGYY_19590.
  3-Oxostearoyl-[acp] => (3R)-3-Hydroxyoctadecanoyl-[acyl-carrier protein]. 3-Oxostearoyl-[acp] + NADPH + H+ <=> (3R)-3-Hydroxyoctadecanoyl-[acyl-carrier protein] + NADP+ (R07763, EC 1.1.1.100). Catalysed by 3-oxoacyl-[acyl-carrier protein] reductase: FabG.
  (3R)-3-Hydroxyoctadecanoyl-[acyl-carrier protein] => (2E)-Octadecenoyl-[acp]. (3R)-3-Hydroxyoctadecanoyl-[acyl-carrier protein] <=> (2E)-Octadecenoyl-[acp] + H2O (R07764, EC 2.3.1.-, 4.2.1.-). Catalysed by 3-hydroxyacyl-[acyl-carrier-protein] dehydratase: EGYY_19580.
  (2E)-Octadecenoyl-[acp] => Octadecanoyl-[acyl-carrier protein]. (2E)-Octadecenoyl-[acp] + NADH + H+ <=> Octadecanoyl-[acyl-carrier protein] + NAD+ (R07765, EC 1.3.1.9). Catalysed by enoyl-[acyl-carrier protein] reductase II: EGYY_19620, EGYY_28860.

## Modules complete in this genome
  beta-Oxidation, acyl-CoA synthesis (M00086)
  Fatty acid biosynthesis, elongation (M00083)
